Monobactam biosynthesis - Yersinia pestis Angola
KEGG pathway ypg00261
Organism: Yersinia pestis Angola (Prokaryotes > Bacteria > Enterobacteria > Yersinia)
Derived from the reference map by orthology, which does not show that the pathway is active here.
Class: Metabolism > Biosynthesis of other secondary metabolites

Monobactams are beta-lactam antibiotics containing a monocyclic beta-lactam nucleus, which is structurally different from penicillin and cephalosporin core structures with another fused ring. This diagram shows biosynthesis of nocardicin A, a naturally occurring monobactam, via the pentapeptide formed by condensation of L-4-hydroxyphenylglycine (L-pHPG), L-arginine and L-serine. Other naturally occurring monobactams are also shown but the biosynthetic pathway is not yet fully characterized. Sulfazecin and other 3-aminomonobactamic acid derivatives are derived from serine or threonine, and tabtoxinine-beta-lactam is a phytotoxin. Aztreonam, a synthetic monobactam originally isolated as SQ 26,180 from Chromobacterium violaceum, is the first clinically used monobactam.

## Reactions
* L-Aspartate => 4-Phospho-L-aspartate. ATP + L-Aspartate <=> ADP + 4-Phospho-L-aspartate (R00480, EC 2.7.2.4). Catalysed by aspartate kinase: YpAngola_A3919; bifunctional aspartokinase / homoserine dehydrogenase 1: thrA (YpAngola_A0808); bifunctional aspartokinase / homoserine dehydrogenase 2: metL (YpAngola_A3806).
* Sulfate => Adenylyl sulfate. ATP + Sulfate <=> Diphosphate + Adenylyl sulfate (R00529, EC 2.7.7.4). Catalysed by sulfate adenylyltransferase subunit 1: cysN (YpAngola_A0968); sulfate adenylyltransferase subunit 2: cysD (YpAngola_A0969).
* Pyruvate + L-Aspartate 4-semialdehyde => (2S,4S)-4-Hydroxy-2,3,4,5-tetrahydrodipicolinate. L-Aspartate 4-semialdehyde + Pyruvate <=> (2S,4S)-4-Hydroxy-2,3,4,5-tetrahydrodipicolinate + H2O (R10147, EC 4.3.3.7). Catalysed by 4-hydroxy-tetrahydrodipicolinate synthase: dapA (YpAngola_A3132).
* (2S,4S)-4-Hydroxy-2,3,4,5-tetrahydrodipicolinate => 2,3,4,5-Tetrahydrodipicolinate. 2,3,4,5-Tetrahydrodipicolinate + NAD+ + H2O <=> (2S,4S)-4-Hydroxy-2,3,4,5-tetrahydrodipicolinate + NADH + H+ (R04198, EC 1.17.1.8). Catalysed by 4-hydroxy-tetrahydrodipicolinate reductase: dapB (YpAngola_A0785).
* (2S,4S)-4-Hydroxy-2,3,4,5-tetrahydrodipicolinate => 2,3,4,5-Tetrahydrodipicolinate. 2,3,4,5-Tetrahydrodipicolinate + NADP+ + H2O <=> (2S,4S)-4-Hydroxy-2,3,4,5-tetrahydrodipicolinate + NADPH + H+ (R04199, EC 1.17.1.8). Catalysed by 4-hydroxy-tetrahydrodipicolinate reductase: dapB.

## Other genes on the map
* asd (YpAngola_A4112): aspartate-semialdehyde dehydrogenase [K00133; EC 1.2.1.11]
